# Cardiolipin Biosynthesis CL(20:5(5Z,8Z,11Z,14Z,17Z)/20:3(11Z,14Z,17Z)/20:5(5Z,8Z,11Z,14Z,17Z)/16:1(9Z)) (SMP0249097)

Organism: Homo sapiens
Category: Metabolite Pathway / Metabolic

## Description
Cardiolipin (CL) is an important component of the inner mitochondrial membrane where it constitutes about 20% of the total lipid composition. It is essential for the optimal function of numerous enzymes that are involved in mitochondrial energy metabolism (Wikipedia). Cardiolipin biosynthesis occurs mainly in the mitochondria, but there also exists an alternative synthesis route for CDP-diacylglycerol that takes place in the endoplasmic reticulum. This second route may supplement this pathway. All membrane-localized enzymes are coloured dark green in the image. First, dihydroxyacetone phosphate (or glycerone phosphate) from glycolysis is used by the cytosolic enzyme glycerol-3-phosphate dehydrogenase [NAD(+)] to synthesize sn-glycerol 3-phosphate. Second, the mitochondrial outer membrane enzyme glycerol-3-phosphate acyltransferase esterifies an acyl-group to the sn-1 position of sn-glycerol 3-phosphate to form 1-acyl-sn-glycerol 3-phosphate (lysophosphatidic acid or LPA). Third, the enzyme 1-acyl-sn-glycerol-3-phosphate acyltransferase converts LPA into phosphatidic acid (PA or 1,2-diacyl-sn-glycerol 3-phosphate) by esterifying an acyl-group to the sn-2 position of the glycerol backbone. PA is then transferred to the inner mitochondrial membrane to continue cardiolipin synthesis. Fourth, magnesium-dependent phosphatidate cytidylyltransferase catalyzes the conversion of PA into CDP-diacylglycerol. Fifth, CDP-diacylglycerol--glycerol-3-phosphate 3-phosphatidyltransferase synthesizes phosphatidylglycerophosphate (PGP). Sixth, phosphatidylglycerophosphatase and protein-tyrosine phosphatase dephosphorylates PGP to form phosphatidylglycerol (PG). Last, cardiolipin synthase catalyzes the synthesis of cardiolipin by transferring a phosphatidyl group from a second CDP-diacylglycerol to PG. It requires a divalent metal cation cofactor.

## Proteins
Glycerol-3-phosphate dehydrogenase [NAD(+)], cytoplasmic (GPD1, P21695); 1-Acyl-sn-glycerol-3-phosphate acyltransferase epsilon (AGPAT5, Q9NUQ2); Phosphatidate cytidylyltransferase 2 (CDS2, O95674); CDP-diacylglycerol--glycerol-3-phosphate 3-phosphatidyltransferase, mitochondrial (PGS1, Q32NB8); Phosphatidylglycerophosphatase and protein-tyrosine phosphatase 1 (PTPMT1, Q8WUK0); Cardiolipin synthase (CRLS1, Q9UJA2); Glycerol-3-phosphate acyltransferase

## Genes in the diagram
GPAM

## Metabolites
Coenzyme A; Cytidine monophosphate; Cytidine triphosphate; Dihydroxyacetone phosphate; Eicosapentaenoyl-CoA; Eicosatrienoyl-CoA; Glycerol 3-phosphate; Hydrogen Ion; LysoPA(20:5(5Z,8Z,11Z,14Z,17Z)/0:0); NAD; NADH; PG(16:0/16:0); Phosphate; Pyrophosphate; Water

## Reactions among these elements
1. Dihydroxyacetone phosphate + NADH => Glycerol 3-phosphate + NAD; enzyme: Glycerol-3-phosphate dehydrogenase [NAD(+)], cytoplasmic (GPD1)
2. Eicosapentaenoyl-CoA + Glycerol 3-phosphate => Coenzyme A + LysoPA(20:5(5Z,8Z,11Z,14Z,17Z)/0:0); enzyme: Glycerol-3-phosphate acyltransferase (GPAM)

## References
PMID 16678169, PMID 21173190, PMID 22409430, PMID 18238778, PMID 24549054, PMID 7772607, PMID 14702039, PMID 17974005